Pathway: Biosynthesis of cofactors - Pseudomonas brassicacearum DF41 (part 2 of 2)
KEGG pathway pbc01240
Organism: Pseudomonas brassicacearum DF41 (Prokaryotes > Bacteria > other Gammaproteobacteria > Pseudomonas)
Genes are placed on KEGG's reference pathway by orthology. The organism may not use every step.

Molybdenum cofactor biosynthesis, GTP => molybdenum cofactor (module M00880, complete in this genome):
3. Precursor Z => Molybdopterin. Precursor Z + 2 Thiocarboxy-[sulfur-carrier protein] <=> Molybdopterin + 2 Sulfur-carrier protein (R09395, EC 2.8.1.12). Catalysed by molybdopterin synthase catalytic subunit: CD58_24270.
4. Molybdopterin => Adenylated molybdopterin. ATP + Molybdopterin <=> Diphosphate + Adenylated molybdopterin (R09726, EC 2.7.7.75). Catalysed by molybdopterin adenylyltransferase: CD58_09160, CD58_13115.
5. Adenylated molybdopterin => Molybdoenzyme molybdenum cofactor. Adenylated molybdopterin + Molybdate <=> Molybdoenzyme molybdenum cofactor + AMP + H2O (R09735, EC 2.10.1.1). Catalysed by molybdopterin molybdotransferase: CD58_09165, CD58_13120.

Adenine ribonucleotide biosynthesis, IMP => ADP,ATP (module M00049, complete in this genome):
1. IMP => N6-(1,2-Dicarboxyethyl)-AMP. GTP + IMP + L-Aspartate <=> GDP + Orthophosphate + N6-(1,2-Dicarboxyethyl)-AMP (R01135, EC 6.3.4.4). Catalysed by adenylosuccinate synthase: CD58_02840.
2. N6-(1,2-Dicarboxyethyl)-AMP => AMP. N6-(1,2-Dicarboxyethyl)-AMP <=> Fumarate + AMP (R01083, EC 4.3.2.2). Catalysed by adenylosuccinate lyase: CD58_11140.
3. AMP => ADP. ATP + AMP <=> 2 ADP (R00127, EC 2.7.4.3). Catalysed by adenylate kinase: CD58_05895.
4. ADP => ATP. ATP + NDP <=> ADP + Nucleoside triphosphate (R00331, EC 2.7.4.6). Catalysed by nucleoside-diphosphate kinase: CD58_05450.

Lipoic acid biosynthesis, plants and bacteria, octanoyl-ACP => dihydrolipoyl-E2/H (module M00881, complete in this genome):
1. Octanoyl-[acp] => [Lipoyl-carrier protein E2]-N6-octanoyl-L-lysine. Octanoyl-[acp] + Lipoyl-carrier protein E2 <=> [Lipoyl-carrier protein E2]-N6-octanoyl-L-lysine + Acyl-carrier protein (R12427, EC 2.3.1.181). Catalysed by lipoyl(octanoyl) transferase: CD58_25955.
2. [Lipoyl-carrier protein E2]-N6-octanoyl-L-lysine => Enzyme N6-(dihydrolipoyl)lysine. [Lipoyl-carrier protein E2]-N6-octanoyl-L-lysine + [Fe-S] cluster scaffold protein carrying a [4Fe-4S]2+ cluster + 2 S-Adenosyl-L-methionine + 2 Reduced [2Fe-2S] ferredoxin + 8 H+ <=> Enzyme N6-(dihydrolipoyl)lysine + [Fe-S] cluster scaffold protein + 2 Hydrogen sulfide + 4 Fe2+ + 2 L-Methionine + 2 5'-Deoxyadenosine + 2 Oxidized [2Fe-2S] ferredoxin (R12423, EC 2.8.1.8). Catalysed by lipoyl synthase: CD58_25950.
3. From the substrate of step 1: Octanoyl-[acp] => [Glycine cleavage system H]-N6-octanoyl-L-lysine. Octanoyl-[acp] + Glycine cleavage system H <=> [Glycine cleavage system H]-N6-octanoyl-L-lysine + Acyl-carrier protein (R12428, EC 2.3.1.181). Catalysed by lipoyl(octanoyl) transferase: CD58_25955.
4. [Glycine cleavage system H]-N6-octanoyl-L-lysine => Dihydrolipoylprotein. [Glycine cleavage system H]-N6-octanoyl-L-lysine + [Fe-S] cluster scaffold protein carrying a [4Fe-4S]2+ cluster + 2 S-Adenosyl-L-methionine + 2 Reduced [2Fe-2S] ferredoxin + 8 H+ <=> Dihydrolipoylprotein + [Fe-S] cluster scaffold protein + 2 Hydrogen sulfide + 4 Fe2+ + 2 L-Methionine + 2 5'-Deoxyadenosine + 2 Oxidized [2Fe-2S] ferredoxin (R12424, EC 2.8.1.8). Catalysed by lipoyl synthase: CD58_25950.

Glutathione biosynthesis, glutamate => glutathione (module M00118, complete in this genome):
1. L-Glutamate => gamma-L-Glutamyl-L-cysteine. ATP + L-Glutamate + L-Cysteine <=> ADP + Orthophosphate + gamma-L-Glutamyl-L-cysteine (R00894, EC 6.3.2.2). Catalysed by glutamate---cysteine ligase: CD58_01295.
2. gamma-L-Glutamyl-L-cysteine => Glutathione. ATP + gamma-L-Glutamyl-L-cysteine + Glycine <=> ADP + Orthophosphate + Glutathione (R00497, EC 6.3.2.3). Catalysed by glutathione synthase: CD58_27895.

Cobalamin biosynthesis, anaerobic, uroporphyrinogen III => sirohydrochlorin => cobyrinate a,c-diamide (module M00924, partly present):
1. Uroporphyrinogen III => Precorrin 2. 2 S-Adenosyl-L-methionine + Uroporphyrinogen III <=> 2 S-Adenosyl-L-homocysteine + Precorrin 2 (R03194, EC 2.1.1.107). Catalysed by uroporphyrin-III C-methyltransferase / precorrin-2 dehydrogenase / sirohydrochlorin ferrochelatase: CD58_11235; uroporphyrin-III C-methyltransferase: CD58_09335, CD58_12990.
2. Precorrin 2 => Sirohydrochlorin. Precorrin 2 + NAD+ <=> Sirohydrochlorin + NADH + H+ (R03947, EC 1.3.1.76). Catalysed by uroporphyrin-III C-methyltransferase / precorrin-2 dehydrogenase / sirohydrochlorin ferrochelatase: CD58_11235.
3. Sirohydrochlorin => Cobalt-sirohydrochlorin. Reaction R05807. No gene is listed for this step.
4. Cobalt-sirohydrochlorin => Cobalt-factor III. Cobalt-sirohydrochlorin + S-Adenosyl-L-methionine <=> Cobalt-factor III + S-Adenosyl-L-homocysteine (R05808, EC 2.1.1.151). Catalysed by precorrin-2/cobalt-factor-2 C20-methyltransferase: CD58_03210.
5. Cobalt-factor III => Cobalt-precorrin 4. S-Adenosyl-L-methionine + Cobalt-factor III + Reduced acceptor <=> S-Adenosyl-L-homocysteine + Cobalt-precorrin 4 + Acceptor (R11580, EC 2.1.1.272). Catalysed by cobalt-precorrin 5A hydrolase / cobalt-factor III methyltransferase / precorrin-3B C17-methyltransferase: CD58_03215.
6. Cobalt-precorrin 4 => Cobalt-precorrin 5A. Cobalt-precorrin 4 + S-Adenosyl-L-methionine <=> Cobalt-precorrin 5A + S-Adenosyl-L-homocysteine (R05810, EC 2.1.1.271). Catalysed by precorrin-4/cobalt-precorrin-4 C11-methyltransferase: CD58_19620.
7. Cobalt-precorrin 5A => Cobalt-precorrin 5B. Cobalt-precorrin 5A + H2O <=> Cobalt-precorrin 5B + Acetaldehyde (R07772, EC 3.7.1.12). Catalysed by cobalt-precorrin 5A hydrolase: CD58_19615; cobalt-precorrin 5A hydrolase / cobalt-factor III methyltransferase / precorrin-3B C17-methyltransferase: CD58_03215.
8. Cobalt-precorrin 5B => Cobalt-precorrin 6. Cobalt-precorrin 5B + S-Adenosyl-L-methionine <=> Cobalt-precorrin 6 + S-Adenosyl-L-homocysteine (R07773, EC 2.1.1.195). Catalysed by cobalt-precorrin-5B (C1)-methyltransferase: CD58_03190.
9. Cobalt-precorrin 6 => Cobalt-dihydro-precorrin 6. Cobalt-precorrin 6 + NADH + H+ <=> Cobalt-dihydro-precorrin 6 + NAD+ (R05812, EC 1.3.1.106). Catalysed by precorrin-6A/cobalt-precorrin-6A reductase: CD58_03185.
10. Cobalt-dihydro-precorrin 6 => Cobalt-precorrin 7. Cobalt-dihydro-precorrin 6 + S-Adenosyl-L-methionine <=> Cobalt-precorrin 7 + S-Adenosyl-L-homocysteine + CO2 (R07774, EC 2.1.1.196). Catalysed by precorrin-6B C5,15-methyltransferase / cobalt-precorrin-6B C5,C15-methyltransferase: CD58_03195.
11. Cobalt-precorrin 7 => Cobalt-precorrin 8. Cobalt-precorrin 7 + S-Adenosyl-L-methionine <=> Cobalt-precorrin 8 + S-Adenosyl-L-homocysteine (R07775, EC 2.1.1.289). Catalysed by precorrin-6B C5,15-methyltransferase / cobalt-precorrin-6B C5,C15-methyltransferase: CD58_03195.
12. Cobalt-precorrin 8 <=> Cobyrinate (R05814, EC 5.4.99.60). Catalysed by precorrin-8X/cobalt-precorrin-8 methylmutase: CD58_03205.
13. Cobyrinate => Cob(II)yrinate a,c diamide. Cobyrinate + 2 L-Glutamine + 2 ATP + 2 H2O <=> Cob(II)yrinate a,c diamide + 2 L-Glutamate + 2 ADP + 2 Orthophosphate (R05815, EC 6.3.5.11). Catalysed by cobyrinic acid a,c-diamide synthase: CD58_22420.

Heme biosynthesis, plants and bacteria, glutamate => heme (module M00121, partly present):
1. L-Glutamate => L-Glutamyl-tRNA(Glu). tRNA(Glu) + L-Glutamate + ATP <=> L-Glutamyl-tRNA(Glu) + Diphosphate + AMP (R05578, EC 6.1.1.17). Catalysed by glutamyl-tRNA synthetase: CD58_10040.
2. L-Glutamyl-tRNA(Glu) => (S)-4-Amino-5-oxopentanoate. L-Glutamyl-tRNA(Glu) + NADPH + H+ <=> (S)-4-Amino-5-oxopentanoate + tRNA(Glu) + NADP+ (R04109, EC 1.2.1.70). Catalysed by glutamyl-tRNA reductase: CD58_24830.
3. (S)-4-Amino-5-oxopentanoate => 5-Aminolevulinate. 5-Aminolevulinate <=> (S)-4-Amino-5-oxopentanoate (R02272, EC 5.4.3.8). Catalysed by glutamate-1-semialdehyde 2,1-aminomutase: CD58_18745, CD58_25865.
4. 5-Aminolevulinate => Porphobilinogen. 2 5-Aminolevulinate <=> Porphobilinogen + 2 H2O (R00036, EC 4.2.1.24). Catalysed by porphobilinogen synthase: CD58_20030, CD58_28505.
5. Porphobilinogen => Hydroxymethylbilane. 4 Porphobilinogen + H2O <=> Hydroxymethylbilane + 4 Ammonia (R00084, EC 2.5.1.61). Catalysed by hydroxymethylbilane synthase: CD58_28610.
6. Hydroxymethylbilane => Uroporphyrinogen III. Reaction R03165. No gene is listed for this step.
7. Uroporphyrinogen III => Coproporphyrinogen III. Uroporphyrinogen III <=> Coproporphyrinogen III + 4 CO2 (R03197, EC 4.1.1.37). Catalysed by uroporphyrinogen decarboxylase: hemE (CD58_02145).
8. Coproporphyrinogen III => Protoporphyrinogen IX. Coproporphyrinogen III + Oxygen <=> Protoporphyrinogen IX + 2 CO2 + 2 H2O (R03220, EC 1.3.3.3). Catalysed by coproporphyrinogen III oxidase: CD58_00355. Alternatively: Coproporphyrinogen III + 2 S-Adenosyl-L-methionine <=> Protoporphyrinogen IX + 2 CO2 + 2 L-Methionine + 2 5'-Deoxyadenosine (R06895, EC 1.3.98.3). Catalysed by oxygen-independent coproporphyrinogen III oxidase: CD58_09515, CD58_16230, CD58_16235.
9. Protoporphyrinogen IX => Protoporphyrin. Protoporphyrinogen IX + 3 Acceptor <=> Protoporphyrin + 3 Reduced acceptor (R12605, EC 1.3.99.-). Catalysed by protoporphyrinogen IX oxidase: CD58_26830.
10. Protoporphyrin => Heme. Protoporphyrin + Fe2+ <=> Heme + 2 H+ (R00310, EC 4.98.1.1). Catalysed by protoporphyrin/coproporphyrin ferrochelatase: CD58_24765.

Cobalamin biosynthesis, aerobic, uroporphyrinogen III => precorrin 2 => cobyrinate a,c-diamide (module M00925, partly present):
1. Uroporphyrinogen III => Precorrin 2. Reaction R03194 (CD58_11235, CD58_09335, CD58_12990), as in step 1 of module M00924.
2. Precorrin 2 => Precorrin 3A. S-Adenosyl-L-methionine + Precorrin 2 <=> S-Adenosyl-L-homocysteine + Precorrin 3A + H+ (R03948, EC 2.1.1.130). Catalysed by precorrin-2/cobalt-factor-2 C20-methyltransferase: CD58_03210.
3. Precorrin 3A => Precorrin 3B. Precorrin 3A + Oxygen + NADH + H+ <=> Precorrin 3B + NAD+ + H2O (R05217, EC 1.14.13.83). Catalysed by precorrin-3B synthase: CD58_03200.
4. Precorrin 3B => Precorrin 4. S-Adenosyl-L-methionine + Precorrin 3B <=> S-Adenosyl-L-homocysteine + Precorrin 4 (R05180, EC 2.1.1.131). Catalysed by cobalt-precorrin 5A hydrolase / cobalt-factor III methyltransferase / precorrin-3B C17-methyltransferase: CD58_03215.
5. Precorrin 4 => Precorrin 5. S-Adenosyl-L-methionine + Precorrin 4 <=> S-Adenosyl-L-homocysteine + Precorrin 5 (R05181, EC 2.1.1.133). Catalysed by precorrin-4/cobalt-precorrin-4 C11-methyltransferase: CD58_19620.
6. Precorrin 5 => Precorrin 6X. Precorrin 6X + Acetate + S-Adenosyl-L-homocysteine <=> Precorrin 5 + S-Adenosyl-L-methionine + H2O (R05219, EC 2.1.1.152). Catalysed by precorrin-6A synthase: CD58_20130.
7. Precorrin 6X => Precorrin 6Y. Precorrin 6Y + NADP+ <=> Precorrin 6X + NADPH + H+ (R05150, EC 1.3.1.54). Catalysed by precorrin-6A/cobalt-precorrin-6A reductase: CD58_03185.
8. Precorrin 6Y => Precorrin 8X. 2 S-Adenosyl-L-methionine + Precorrin 6Y <=> 2 S-Adenosyl-L-homocysteine + Precorrin 8X + CO2 (R05149, EC 2.1.1.132). Catalysed by precorrin-6B C5,15-methyltransferase / cobalt-precorrin-6B C5,C15-methyltransferase: CD58_03195.
9. Precorrin 8X <=> Hydrogenobyrinate (R05177, EC 5.4.99.61). Catalysed by precorrin-8X/cobalt-precorrin-8 methylmutase: CD58_03205.
10. Hydrogenobyrinate => Hydrogenobyrinate a,c diamide. Hydrogenobyrinate + 2 L-Glutamine + 2 ATP + 2 H2O <=> Hydrogenobyrinate a,c diamide + 2 Orthophosphate + 2 L-Glutamate + 2 ADP (R05224, EC 6.3.5.9). Catalysed by cobyrinic acid a,c-diamide synthase: CD58_22420.
11. Hydrogenobyrinate a,c diamide => Cob(II)yrinate a,c diamide. Reaction R05227. No gene is listed for this step.

De novo pyrimidine biosynthesis, glutamine (+ PRPP) => UMP (module M00051, partly present):
1. L-Glutamine => Carbamoyl phosphate. 2 ATP + L-Glutamine + HCO3- + H2O <=> 2 ADP + Orthophosphate + L-Glutamate + Carbamoyl phosphate (R00575, EC 6.3.5.5). Catalysed by carbamoyl-phosphate synthase large subunit: carB (CD58_04160); carbamoyl-phosphate synthase small subunit: CD58_04155.
2. Carbamoyl phosphate => N-Carbamoyl-L-aspartate. Carbamoyl phosphate + L-Aspartate <=> Orthophosphate + N-Carbamoyl-L-aspartate (R01397, EC 2.1.3.2). Catalysed by aspartate carbamoyltransferase catalytic subunit: pyrB (CD58_27920).
3. N-Carbamoyl-L-aspartate => (S)-Dihydroorotate. (S)-Dihydroorotate + H2O <=> N-Carbamoyl-L-aspartate (R01993, EC 3.5.2.3). Catalysed by dihydroorotase: CD58_23225, CD58_27925.
4. (S)-Dihydroorotate => Orotate. (S)-Dihydroorotate + Quinone <=> Orotate + Hydroquinone (R01868, EC 1.3.5.2). Catalysed by dihydroorotate dehydrogenase: CD58_09380.
5. Orotate + 5-Phospho-alpha-D-ribose 1-diphosphate => Orotidine 5'-phosphate. Orotidine 5'-phosphate + Diphosphate <=> Orotate + 5-Phospho-alpha-D-ribose 1-diphosphate (R01870, EC 2.4.2.10). Catalysed by orotate phosphoribosyltransferase: pyrE (CD58_28900).
6. Orotidine 5'-phosphate => UMP. Orotidine 5'-phosphate <=> UMP + CO2 (R00965, EC 4.1.1.23). Catalysed by orotidine-5'-phosphate decarboxylase: CD58_21690.

Thiamine biosynthesis, prokaryotes, AIR (+ DXP/glycine) => TMP/TPP (module M00895, partly present):
1. Sulfur-carrier protein => Adenylyl-[sulfur-carrier protein]. Reaction R07459. No gene is listed for this step.
2. Adenylyl-[sulfur-carrier protein] => Thiocarboxy-[sulfur-carrier protein]. [Enzyme]-S-sulfanylcysteine + Adenylyl-[sulfur-carrier protein] + Reduced acceptor <=> AMP + Thiocarboxy-[sulfur-carrier protein] + [Enzyme]-cysteine + Acceptor (R07461, EC 2.8.1.4). Catalysed by tRNA uracil 4-sulfurtransferase: CD58_01765.
3. New starting compound: Glycine => Iminoglycine. Glycine + Oxygen <=> Iminoglycine + Hydrogen peroxide (R07463, EC 1.4.3.19). Catalysed by glycine oxidase: CD58_25400.
4. 1-Deoxy-D-xylulose 5-phosphate + Iminoglycine + Thiocarboxy-[sulfur-carrier protein] => 2-[(2R,5Z)-2-Carboxy-4-methylthiazol-5(2H)-ylidene]ethyl phosphate. 1-Deoxy-D-xylulose 5-phosphate + Iminoglycine + Thiocarboxy-[sulfur-carrier protein] <=> 2-[(2R,5Z)-2-Carboxy-4-methylthiazol-5(2H)-ylidene]ethyl phosphate + Sulfur-carrier protein + 2 H2O (R10247, EC 2.8.1.10). Catalysed by thiazole synthase: CD58_27995.
5. 2-[(2R,5Z)-2-Carboxy-4-methylthiazol-5(2H)-ylidene]ethyl phosphate => 2-(2-Carboxy-4-methylthiazol-5-yl)ethyl phosphate. Reaction R09977. No gene is listed for this step.
6. New starting compound: Aminoimidazole ribotide => 4-Amino-2-methyl-5-(phosphooxymethyl)pyrimidine. Aminoimidazole ribotide + S-Adenosyl-L-methionine <=> 4-Amino-2-methyl-5-(phosphooxymethyl)pyrimidine + 5'-Deoxyadenosine + L-Methionine + Formate + CO (R03472, EC 4.1.99.17). Catalysed by phosphomethylpyrimidine synthase: CD58_02665.
7. 4-Amino-2-methyl-5-(phosphooxymethyl)pyrimidine => 4-Amino-5-hydroxymethyl-2-methylpyrimidine diphosphate. Reaction R04509. No gene is listed for this step.
8. 4-Amino-5-hydroxymethyl-2-methylpyrimidine diphosphate + 2-(2-Carboxy-4-methylthiazol-5-yl)ethyl phosphate => Thiamin monophosphate. 4-Amino-5-hydroxymethyl-2-methylpyrimidine diphosphate + 2-(2-Carboxy-4-methylthiazol-5-yl)ethyl phosphate <=> Thiamin monophosphate + Diphosphate + CO2 (R10712, EC 2.5.1.3). Catalysed by thiamine-phosphate pyrophosphorylase: CD58_25860.
9. Thiamin monophosphate => Thiamin diphosphate. ATP + Thiamin monophosphate <=> ADP + Thiamin diphosphate (R00617, EC 2.7.4.16). Catalysed by thiamine-monophosphate kinase: CD58_26375.

C1-unit interconversion, prokaryotes (module M00140, partly present):
1. Tetrahydrofolate => 5,10-Methylenetetrahydrofolate. 5,10-Methylenetetrahydrofolate + Glycine + H2O <=> Tetrahydrofolate + L-Serine (R00945, EC 2.1.2.1). Catalysed by glycine hydroxymethyltransferase: glyA (CD58_25565), glyA (CD58_27370).
2. 5,10-Methylenetetrahydrofolate <=> 5,10-Methenyltetrahydrofolate. 5,10-Methylenetetrahydrofolate + NADP+ <=> 5,10-Methenyltetrahydrofolate + NADPH (R01220, EC 1.5.1.5). Catalysed by methylenetetrahydrofolate dehydrogenase (NADP+) / methenyltetrahydrofolate cyclohydrolase: CD58_20415.
3. 5,10-Methenyltetrahydrofolate <=> 10-Formyltetrahydrofolate. 5,10-Methenyltetrahydrofolate + H2O <=> 10-Formyltetrahydrofolate + H+ (R01655, EC 3.5.4.9). Catalysed by methylenetetrahydrofolate dehydrogenase (NADP+) / methenyltetrahydrofolate cyclohydrolase: CD58_20415.
4. 10-Formyltetrahydrofolate => Tetrahydrofolate. Reaction R00943. No gene is listed for this step.

Further reactions:
  1,4-Dihydroxy-2-naphthoyl-CoA => 1,4-Dihydroxy-2-naphthoate. 1,4-Dihydroxy-2-naphthoyl-CoA + H2O <=> 1,4-Dihydroxy-2-naphthoate + CoA (R07262, EC 3.1.2.28). Catalysed by 1,4-dihydroxy-2-naphthoyl-CoA hydrolase: CD58_21730.
  Demethylmenaquinol => Menaquinol. Demethylmenaquinol + S-Adenosyl-L-methionine <=> Menaquinol + S-Adenosyl-L-homocysteine (R09736, EC 2.1.1.163). Catalysed by demethylmenaquinone methyltransferase / 2-methoxy-6-polyprenyl-1,4-benzoquinol methylase: ubiE.
  Coproporphyrin III => Fe-coproporphyrin III. Fe-coproporphyrin III + 2 H+ <=> Coproporphyrin III + Fe2+ (R11329, EC 4.99.1.9). Catalysed by protoporphyrin/coproporphyrin ferrochelatase: CD58_24765.
  Sirohydrochlorin => Siroheme. Siroheme + 2 H+ <=> Fe2+ + Sirohydrochlorin (R02864, EC 4.99.1.4). Catalysed by uroporphyrin-III C-methyltransferase / precorrin-2 dehydrogenase / sirohydrochlorin ferrochelatase: CD58_11235.
  D-Glucose 1-phosphate => UDP-glucose. UTP + D-Glucose 1-phosphate <=> Diphosphate + UDP-glucose (R00289, EC 2.7.7.9). Catalysed by UTP--glucose-1-phosphate uridylyltransferase: CD58_11965.
  UDP-glucose => UDP-glucuronate. UDP-glucose + H2O + 2 NAD+ <=> UDP-glucuronate + 2 NADH + 2 H+ (R00286, EC 1.1.1.22). Catalysed by UDPglucose 6-dehydrogenase: CD58_10460, CD58_14615.
  L-Gulonate => L-Gulono-1,4-lactone. L-Gulono-1,4-lactone + H2O <=> L-Gulonate (R02933, EC 3.1.1.17). Catalysed by gluconolactonase: CD58_11315.
  3-Aminopropanal => beta-Alanine. 3-Aminopropanal + NAD+ + H2O <=> beta-Alanine + NADH + H+ (R00904, EC 1.2.1.3). Catalysed by aldehyde dehydrogenase (NAD+): CD58_10870, CD58_11455, CD58_18735.
  8-Amino-7-(carboxyamino)nonanoate => Dethiobiotin. 8-Amino-7-(carboxyamino)nonanoate + ATP <=> Dethiobiotin + ADP + Orthophosphate (R12934, EC 6.3.3.3). Catalysed by dethiobiotin synthetase: CD58_27170.
  Siroheme => 12,18-Didecarboxysiroheme. Siroheme <=> 12,18-Didecarboxysiroheme + 2 CO2 (R12000, EC 4.1.1.111). Catalysed by siroheme decarboxylase: CD58_13000, CD58_13005, CD58_13010, CD58_13015.
  Chorismate => 4-Amino-4-deoxychorismate. Chorismate + L-Glutamine <=> 4-Amino-4-deoxychorismate + L-Glutamate (R01716, EC 2.6.1.85). Catalysed by para-aminobenzoate synthetase component I: pabB (CD58_20925).
  4-Amino-4-deoxychorismate => 4-Aminobenzoate. 4-Amino-4-deoxychorismate <=> 4-Aminobenzoate + Pyruvate (R05553, EC 4.1.3.38). Catalysed by 4-amino-4-deoxychorismate lyase: CD58_21365.
  Phylloquinone => Phylloquinol. Phylloquinone + NADH + H+ <=> Phylloquinol + NAD+ (R03816, EC 1.6.5.2). Catalysed by NAD(P)H dehydrogenase (quinone): CD58_14375; NAD(P)H dehydrogenase (quinone): CD58_22575.
  Heme => Heme O. Heme + H2O + trans,trans-Farnesyl diphosphate <=> Heme O + Diphosphate (R07411, EC 2.5.1.141). Catalysed by heme o synthase: CD58_00490, CD58_05005.
  Heme O => Heme A. Heme O + H2O + 2 Acceptor <=> Heme A + 2 Reduced acceptor (R07412, EC 1.17.99.9). Catalysed by heme a synthase: CD58_00495.
  GTP => 7,8-Dihydroneopterin 3'-triphosphate. GTP + H2O <=> 7,8-Dihydroneopterin 3'-triphosphate + Formate (R00424, EC 3.5.4.16). Catalysed by GTP cyclohydrolase IA: CD58_04785, CD58_22045; GTP cyclohydrolase IB: CD58_29595.
  7,8-Dihydroneopterin 3'-triphosphate => 6-Pyruvoyltetrahydropterin. 7,8-Dihydroneopterin 3'-triphosphate <=> 6-Pyruvoyltetrahydropterin + Triphosphate (R04286, EC 4.2.3.12). Catalysed by 6-pyruvoyltetrahydropterin/6-carboxytetrahydropterin synthase: CD58_09955.
  4-Methyl-5-(2-phosphooxyethyl)thiazole + 4-Amino-5-hydroxymethyl-2-methylpyrimidine diphosphate => Thiamin monophosphate. 4-Amino-5-hydroxymethyl-2-methylpyrimidine diphosphate + 4-Methyl-5-(2-phosphooxyethyl)thiazole <=> Diphosphate + Thiamin monophosphate (R03223, EC 2.5.1.3). Catalysed by thiamine-phosphate pyrophosphorylase: CD58_25860.
  Menaquinone => Menaquinol. Menaquinone + H+ + NADH <=> Menaquinol + NAD+ (R02964, EC 1.6.5.2). Catalysed by NAD(P)H dehydrogenase (quinone): CD58_14375; NAD(P)H dehydrogenase (quinone): CD58_22575.
  NAD+ => NADP+. ATP + NAD+ <=> ADP + NADP+ (R00104, EC 2.7.1.23). Catalysed by NAD+ kinase: ppnK (CD58_12785).
  Dihydrofolate <=> Folate. Dihydrofolate + NAD+ <=> Folate + NADH + H+ (R02235, EC 1.5.1.3). Catalysed by dihydrofolate reductase: CD58_28145.
  Folate => Tetrahydrofolate. Tetrahydrofolate + 2 NAD+ <=> Folate + 2 NADH + 2 H+ (R00937, EC 1.5.1.3). Catalysed by dihydrofolate reductase: CD58_28145.
  Tetrahydrofolate <=> THF-L-glutamate. ATP + Tetrahydrofolate + L-Glutamate <=> ADP + Orthophosphate + THF-L-glutamate (R00942, EC 6.3.2.17). Catalysed by dihydrofolate synthase / folylpolyglutamate synthase: CD58_10150.
  Folate => Tetrahydrofolate. Tetrahydrofolate + 2 NADP+ <=> Folate + 2 NADPH + 2 H+ (R00940, EC 1.5.1.3). Catalysed by dihydrofolate reductase: CD58_28145.
  Dihydrofolate <=> Folate. Dihydrofolate + NADP+ <=> Folate + NADPH + H+ (R02236, EC 1.5.1.3). Catalysed by dihydrofolate reductase: CD58_28145.
  UDP-glucuronate <=> UDP-D-galacturonate (R01385, EC 5.1.3.6). Catalysed by UDP-glucuronate 4-epimerase: CD58_10455, CD58_14555.
  Enzyme N6-(dihydrolipoyl)lysine <=> Enzyme N6-(lipoyl)lysine. Enzyme N6-(dihydrolipoyl)lysine + NAD+ <=> Enzyme N6-(lipoyl)lysine + NADH + H+ (R07618, EC 1.8.1.4). Catalysed by dihydrolipoyl dehydrogenase: CD58_12185, CD58_21835, CD58_29650.
  Pyridoxal <=> Pyridoxal phosphate. ATP + Pyridoxal <=> ADP + Pyridoxal phosphate (R00174, EC 2.7.1.35). Catalysed by pyridoxine kinase: CD58_29560.
  L-Methionine => S-Adenosyl-L-methionine. Orthophosphate + Diphosphate + S-Adenosyl-L-methionine <=> ATP + L-Methionine + H2O (R00177, EC 2.5.1.6). Catalysed by S-adenosylmethionine synthetase: CD58_27675.
  Nicotinamide => Nicotinate. Nicotinamide + H2O <=> Nicotinate + Ammonia (R01268, EC 3.5.1.19). Catalysed by nicotinamidase/pyrazinamidase: CD58_12130, CD58_29700.
  Nicotinate => Nicotinate D-ribonucleotide. Nicotinate D-ribonucleotide + Diphosphate + ADP + Orthophosphate <=> Nicotinate + 5-Phospho-alpha-D-ribose 1-diphosphate + ATP + H2O + H+ (R01724, EC 6.3.4.21). Catalysed by nicotinate phosphoribosyltransferase: CD58_02965, CD58_29695.
  Cob(I)alamin => Cobamide coenzyme. ATP + Cob(I)alamin <=> Triphosphate + Cobamide coenzyme (R01492, EC 2.5.1.17). Catalysed by cob(I)alamin adenosyltransferase: CD58_23595; cob(I)alamin adenosyltransferase: CD58_22425.
  Pyridoxine <=> Pyridoxine phosphate. ATP + Pyridoxine <=> ADP + Pyridoxine phosphate (R01909, EC 2.7.1.35). Catalysed by pyridoxine kinase: CD58_29560.
  3-(4-Hydroxyphenyl)pyruvate => Homogentisate. 3-(4-Hydroxyphenyl)pyruvate + Oxygen <=> Homogentisate + CO2 (R02521, EC 1.13.11.27). Catalysed by 4-hydroxyphenylpyruvate dioxygenase: CD58_12030.
  L-Cysteine => [Enzyme]-S-sulfanylcysteine. [Enzyme]-cysteine + L-Cysteine <=> [Enzyme]-S-sulfanylcysteine + L-Alanine (R07460, EC 2.8.1.7). Catalysed by cysteine desulfurase: CD58_05415, CD58_20815.
  Reduced FMN => Dimethylbenzimidazole. Reduced FMN + Oxygen <=> Dimethylbenzimidazole + D-Erythrose 4-phosphate + H2O (R09083, EC 1.13.11.79). Catalysed by 5,6-dimethylbenzimidazole synthase: CD58_22415.
  7,8-Dihydrobiopterin => Tetrahydrobiopterin. Tetrahydrobiopterin + NADP+ <=> 7,8-Dihydrobiopterin + NADPH + H+ (R11765, EC 1.5.1.3). Catalysed by dihydrofolate reductase: CD58_28145.
  THF-polyglutamate <=> THF-polyglutamate. ATP + THF-polyglutamate(n) + L-Glutamate <=> ADP + Orthophosphate + THF-polyglutamate(n+1) (R04241, EC 6.3.2.17). Catalysed by dihydrofolate synthase / folylpolyglutamate synthase: CD58_10150.

Other genes on the map:
  CD58_13135: lipid carrier protein [K24843]

Modules complete in this genome:
  Riboflavin biosynthesis, plants and bacteria, GTP => riboflavin/FMN/FAD (M00125)
  Tetrahydrofolate biosynthesis, GTP => THF (M00126)
  Adenine ribonucleotide biosynthesis, IMP => ADP,ATP (M00049)
  Pyrimidine ribonucleotide biosynthesis, UMP => UDP/UTP,CDP/CTP (M00052)
  NAD biosynthesis, aspartate => quinolinate => NAD (M00115)
  Ubiquinone biosynthesis, prokaryotes, chorismate (+ polyprenyl-PP) => ubiquinol (M00117)
  Glutathione biosynthesis, glutamate => glutathione (M00118)
  Pantothenate biosynthesis, valine/L-aspartate => pantothenate (M00119)
  Coenzyme A biosynthesis, pantothenate => CoA (M00120)
  Cobalamin biosynthesis, cobyrinate a,c-diamide => cobalamin (M00122)
  Biotin biosynthesis, pimeloyl-ACP/CoA => biotin (M00123)
  Pyridoxal phosphate biosynthesis, erythrose-4P => pyridoxal-P (M00124)
  Pimeloyl-ACP biosynthesis, BioC-BioH pathway, malonyl-ACP => pimeloyl-ACP (M00572)
  Lipoic acid biosynthesis, plants and bacteria, octanoyl-ACP => dihydrolipoyl-E2/H (M00881)
  Molybdenum cofactor biosynthesis, GTP => molybdenum cofactor (M00880)
  Ubiquinone biosynthesis, O2-independent, prokaryotes, chorismate (+ polyprenyl-PP) => ubiquinol (M00989)
